modelPP_Inulinase (edkerk/pcSecYeastSpecies): Reactions with no subsystem (part 125 of 128)
Organism: Komagataella phaffii GS115
18092 reactions and 849 genes.

17937. r_PAS_chr2-1_0779_peptide_translation
   550 H2O + 275 ATP + 275 GTP + 4 L-Tyrosyl-tRNA(Tyr) + 9 L-Alanyl-tRNA(Ala) + 16 L-Arginyl-tRNA(Arg) + 5 L-Asparaginyl-tRNA(Asn) + 6 L-Glutaminyl-tRNA(Gln) + 5 Glycyl-tRNA(Gly) + 2 L-Histidyl-tRNA(His) + 6 L-Isoleucyl-tRNA(Ile) + 15 L-Leucyl-tRNA(Leu) + 12 L-Lysine-tRNA (Lys) + 3 L-Methionyl-tRNA (Met) + 3 L-Phenylalanyl-tRNA(Phe) + 6 L-Prolyl-tRNA(Pro) + 8 L-Seryl-tRNA(Ser) + 10 L-Threonyl-tRNA(Thr) + 11 L-Valyl-tRNA(Val) + 6 L-Aspartyl-tRNA(Asp) + 10 L-Glutamyl-tRNA(Glu) → 550 H+ + 550 Phosphate + 275 ADP + 275 GDP + 4 tRNA(Tyr) + 9 tRNA(Ala) + 16 tRNA(Arg) + 5 tRNA(Asn) + 6 tRNA(Gln) + 5 tRNA(Gly) + 2 tRNA(His) + 6 tRNA(Ile) + 15 tRNA(Leu) + 12 tRNA(Lys) + 3 tRNA(Met) + 3 tRNA(Phe) + 6 tRNA(Pro) + 8 tRNA(Ser) + 10 tRNA(Thr) + 11 tRNA(Val) + 6 tRNA(Asp) + 10 tRNA (Glu) + PAS_chr2-1_0779_peptide  (cytoplasm)

17938. r_PAS_chr2-1_0781_peptide_translation
   1670 H2O + 835 ATP + 835 GTP + 14 L-Tyrosyl-tRNA(Tyr) + 23 L-Alanyl-tRNA(Ala) + 28 L-Arginyl-tRNA(Arg) + 22 L-Asparaginyl-tRNA(Asn) + 4 L-Cysteinyl-tRNA(Cys) + 20 L-Glutaminyl-tRNA(Gln) + 14 Glycyl-tRNA(Gly) + 5 L-Histidyl-tRNA(His) + 29 L-Isoleucyl-tRNA(Ile) + 54 L-Leucyl-tRNA(Leu) + 30 L-Lysine-tRNA (Lys) + 9 L-Methionyl-tRNA (Met) + 18 L-Phenylalanyl-tRNA(Phe) + 11 L-Prolyl-tRNA(Pro) + 34 L-Seryl-tRNA(Ser) + 16 L-Threonyl-tRNA(Thr) + 4 L-Tryptophanyl-tRNA(Trp) + 23 L-Valyl-tRNA(Val) + 24 L-Aspartyl-tRNA(Asp) + 35 L-Glutamyl-tRNA(Glu) → 1670 H+ + 1670 Phosphate + 835 ADP + 835 GDP + 14 tRNA(Tyr) + 23 tRNA(Ala) + 28 tRNA(Arg) + 22 tRNA(Asn) + 4 tRNA(Cys) + 20 tRNA(Gln) + 14 tRNA(Gly) + 5 tRNA(His) + 29 tRNA(Ile) + 54 tRNA(Leu) + 30 tRNA(Lys) + 9 tRNA(Met) + 18 tRNA(Phe) + 11 tRNA(Pro) + 34 tRNA(Ser) + 16 tRNA(Thr) + 4 tRNA(Trp) + 23 tRNA(Val) + 24 tRNA(Asp) + 35 tRNA (Glu) + PAS_chr2-1_0781_peptide  (cytoplasm)

17939. r_PAS_chr2-1_0783_peptide_translation
   618 H2O + 309 ATP + 309 GTP + 5 L-Tyrosyl-tRNA(Tyr) + 9 L-Alanyl-tRNA(Ala) + 17 L-Arginyl-tRNA(Arg) + 10 L-Asparaginyl-tRNA(Asn) + L-Cysteinyl-tRNA(Cys) + 7 L-Glutaminyl-tRNA(Gln) + 10 Glycyl-tRNA(Gly) + 5 L-Histidyl-tRNA(His) + 10 L-Isoleucyl-tRNA(Ile) + 14 L-Leucyl-tRNA(Leu) + 12 L-Lysine-tRNA (Lys) + 4 L-Methionyl-tRNA (Met) + 3 L-Phenylalanyl-tRNA(Phe) + 2 L-Prolyl-tRNA(Pro) + 7 L-Seryl-tRNA(Ser) + 11 L-Threonyl-tRNA(Thr) + 2 L-Tryptophanyl-tRNA(Trp) + 10 L-Valyl-tRNA(Val) + 8 L-Aspartyl-tRNA(Asp) + 7 L-Glutamyl-tRNA(Glu) → 618 H+ + 618 Phosphate + 309 ADP + 309 GDP + 5 tRNA(Tyr) + 9 tRNA(Ala) + 17 tRNA(Arg) + 10 tRNA(Asn) + tRNA(Cys) + 7 tRNA(Gln) + 10 tRNA(Gly) + 5 tRNA(His) + 10 tRNA(Ile) + 14 tRNA(Leu) + 12 tRNA(Lys) + 4 tRNA(Met) + 3 tRNA(Phe) + 2 tRNA(Pro) + 7 tRNA(Ser) + 11 tRNA(Thr) + 2 tRNA(Trp) + 10 tRNA(Val) + 8 tRNA(Asp) + 7 tRNA (Glu) + PAS_chr2-1_0783_peptide  (cytoplasm)

17940. r_PAS_chr2-1_0861_peptide_translation
   2074 H2O + 1037 ATP + 1037 GTP + 9 L-Tyrosyl-tRNA(Tyr) + 28 L-Alanyl-tRNA(Ala) + 11 L-Arginyl-tRNA(Arg) + 24 L-Asparaginyl-tRNA(Asn) + L-Cysteinyl-tRNA(Cys) + 31 L-Glutaminyl-tRNA(Gln) + 12 Glycyl-tRNA(Gly) + 6 L-Histidyl-tRNA(His) + 25 L-Isoleucyl-tRNA(Ile) + 39 L-Leucyl-tRNA(Leu) + 46 L-Lysine-tRNA (Lys) + 8 L-Methionyl-tRNA (Met) + 19 L-Phenylalanyl-tRNA(Phe) + 18 L-Prolyl-tRNA(Pro) + 40 L-Seryl-tRNA(Ser) + 24 L-Threonyl-tRNA(Thr) + 2 L-Tryptophanyl-tRNA(Trp) + 29 L-Valyl-tRNA(Val) + 51 L-Aspartyl-tRNA(Asp) + 95 L-Glutamyl-tRNA(Glu) → 2074 H+ + 2074 Phosphate + 1037 ADP + 1037 GDP + 9 tRNA(Tyr) + 28 tRNA(Ala) + 11 tRNA(Arg) + 24 tRNA(Asn) + tRNA(Cys) + 31 tRNA(Gln) + 12 tRNA(Gly) + 6 tRNA(His) + 25 tRNA(Ile) + 39 tRNA(Leu) + 46 tRNA(Lys) + 8 tRNA(Met) + 19 tRNA(Phe) + 18 tRNA(Pro) + 40 tRNA(Ser) + 24 tRNA(Thr) + 2 tRNA(Trp) + 29 tRNA(Val) + 51 tRNA(Asp) + 95 tRNA (Glu) + PAS_chr2-1_0861_peptide  (cytoplasm)

17941. r_PAS_chr2-1_0863_peptide_translation
   2102 H2O + 1051 ATP + 1051 GTP + 10 L-Tyrosyl-tRNA(Tyr) + 21 L-Alanyl-tRNA(Ala) + 27 L-Arginyl-tRNA(Arg) + 30 L-Asparaginyl-tRNA(Asn) + 5 L-Cysteinyl-tRNA(Cys) + 17 L-Glutaminyl-tRNA(Gln) + 38 Glycyl-tRNA(Gly) + 9 L-Histidyl-tRNA(His) + 27 L-Isoleucyl-tRNA(Ile) + 46 L-Leucyl-tRNA(Leu) + 34 L-Lysine-tRNA (Lys) + 8 L-Methionyl-tRNA (Met) + 22 L-Phenylalanyl-tRNA(Phe) + 17 L-Prolyl-tRNA(Pro) + 40 L-Seryl-tRNA(Ser) + 34 L-Threonyl-tRNA(Thr) + 11 L-Tryptophanyl-tRNA(Trp) + 36 L-Valyl-tRNA(Val) + 52 L-Aspartyl-tRNA(Asp) + 41 L-Glutamyl-tRNA(Glu) → 2102 H+ + 2102 Phosphate + 1051 ADP + 1051 GDP + 10 tRNA(Tyr) + 21 tRNA(Ala) + 27 tRNA(Arg) + 30 tRNA(Asn) + 5 tRNA(Cys) + 17 tRNA(Gln) + 38 tRNA(Gly) + 9 tRNA(His) + 27 tRNA(Ile) + 46 tRNA(Leu) + 34 tRNA(Lys) + 8 tRNA(Met) + 22 tRNA(Phe) + 17 tRNA(Pro) + 40 tRNA(Ser) + 34 tRNA(Thr) + 11 tRNA(Trp) + 36 tRNA(Val) + 52 tRNA(Asp) + 41 tRNA (Glu) + PAS_chr2-1_0863_peptide  (cytoplasm)

17942. r_PAS_chr2-2_0045_peptide_translation
   7202 H2O + 3601 ATP + 3601 GTP + 45 L-Tyrosyl-tRNA(Tyr) + 119 L-Alanyl-tRNA(Ala) + 69 L-Arginyl-tRNA(Arg) + 80 L-Asparaginyl-tRNA(Asn) + 12 L-Cysteinyl-tRNA(Cys) + 74 L-Glutaminyl-tRNA(Gln) + 41 Glycyl-tRNA(Gly) + 26 L-Histidyl-tRNA(His) + 126 L-Isoleucyl-tRNA(Ile) + 252 L-Leucyl-tRNA(Leu) + 115 L-Lysine-tRNA (Lys) + 24 L-Methionyl-tRNA (Met) + 106 L-Phenylalanyl-tRNA(Phe) + 56 L-Prolyl-tRNA(Pro) + 213 L-Seryl-tRNA(Ser) + 91 L-Threonyl-tRNA(Thr) + 10 L-Tryptophanyl-tRNA(Trp) + 117 L-Valyl-tRNA(Val) + 95 L-Aspartyl-tRNA(Asp) + 129 L-Glutamyl-tRNA(Glu) → 7202 H+ + 7202 Phosphate + 3601 ADP + 3601 GDP + 45 tRNA(Tyr) + 119 tRNA(Ala) + 69 tRNA(Arg) + 80 tRNA(Asn) + 12 tRNA(Cys) + 74 tRNA(Gln) + 41 tRNA(Gly) + 26 tRNA(His) + 126 tRNA(Ile) + 252 tRNA(Leu) + 115 tRNA(Lys) + 24 tRNA(Met) + 106 tRNA(Phe) + 56 tRNA(Pro) + 213 tRNA(Ser) + 91 tRNA(Thr) + 10 tRNA(Trp) + 117 tRNA(Val) + 95 tRNA(Asp) + 129 tRNA (Glu) + PAS_chr2-2_0045_peptide  (cytoplasm)

17943. r_PAS_chr2-2_0054_peptide_translation
   894 H2O + 447 ATP + 447 GTP + 11 L-Tyrosyl-tRNA(Tyr) + 18 L-Alanyl-tRNA(Ala) + 23 L-Arginyl-tRNA(Arg) + 9 L-Asparaginyl-tRNA(Asn) + 5 L-Cysteinyl-tRNA(Cys) + 9 L-Glutaminyl-tRNA(Gln) + 15 Glycyl-tRNA(Gly) + 5 L-Histidyl-tRNA(His) + 16 L-Isoleucyl-tRNA(Ile) + 16 L-Leucyl-tRNA(Leu) + 19 L-Lysine-tRNA (Lys) + 5 L-Methionyl-tRNA (Met) + 7 L-Phenylalanyl-tRNA(Phe) + 12 L-Prolyl-tRNA(Pro) + 12 L-Seryl-tRNA(Ser) + 6 L-Threonyl-tRNA(Thr) + 2 L-Tryptophanyl-tRNA(Trp) + 11 L-Valyl-tRNA(Val) + 12 L-Aspartyl-tRNA(Asp) + 10 L-Glutamyl-tRNA(Glu) → 894 H+ + 894 Phosphate + 447 ADP + 447 GDP + 11 tRNA(Tyr) + 18 tRNA(Ala) + 23 tRNA(Arg) + 9 tRNA(Asn) + 5 tRNA(Cys) + 9 tRNA(Gln) + 15 tRNA(Gly) + 5 tRNA(His) + 16 tRNA(Ile) + 16 tRNA(Leu) + 19 tRNA(Lys) + 5 tRNA(Met) + 7 tRNA(Phe) + 12 tRNA(Pro) + 12 tRNA(Ser) + 6 tRNA(Thr) + 2 tRNA(Trp) + 11 tRNA(Val) + 12 tRNA(Asp) + 10 tRNA (Glu) + PAS_chr2-2_0054_peptide  (cytoplasm)

17944. r_PAS_chr2-2_0055_peptide_translation
   674 H2O + 337 ATP + 337 GTP + 9 L-Tyrosyl-tRNA(Tyr) + 17 L-Alanyl-tRNA(Ala) + 11 L-Arginyl-tRNA(Arg) + 5 L-Asparaginyl-tRNA(Asn) + 2 L-Cysteinyl-tRNA(Cys) + 10 L-Glutaminyl-tRNA(Gln) + 5 Glycyl-tRNA(Gly) + 6 L-Histidyl-tRNA(His) + 4 L-Isoleucyl-tRNA(Ile) + 16 L-Leucyl-tRNA(Leu) + 18 L-Lysine-tRNA (Lys) + 6 L-Methionyl-tRNA (Met) + 2 L-Phenylalanyl-tRNA(Phe) + 6 L-Prolyl-tRNA(Pro) + 10 L-Seryl-tRNA(Ser) + 6 L-Threonyl-tRNA(Thr) + 9 L-Valyl-tRNA(Val) + 11 L-Aspartyl-tRNA(Asp) + 15 L-Glutamyl-tRNA(Glu) → 674 H+ + 674 Phosphate + 337 ADP + 337 GDP + 9 tRNA(Tyr) + 17 tRNA(Ala) + 11 tRNA(Arg) + 5 tRNA(Asn) + 2 tRNA(Cys) + 10 tRNA(Gln) + 5 tRNA(Gly) + 6 tRNA(His) + 4 tRNA(Ile) + 16 tRNA(Leu) + 18 tRNA(Lys) + 6 tRNA(Met) + 2 tRNA(Phe) + 6 tRNA(Pro) + 10 tRNA(Ser) + 6 tRNA(Thr) + 9 tRNA(Val) + 11 tRNA(Asp) + 15 tRNA (Glu) + PAS_chr2-2_0055_peptide  (cytoplasm)

17945. r_PAS_chr2-2_0073_peptide_translation
   826 H2O + 413 ATP + 413 GTP + 8 L-Tyrosyl-tRNA(Tyr) + 16 L-Alanyl-tRNA(Ala) + 8 L-Arginyl-tRNA(Arg) + 13 L-Asparaginyl-tRNA(Asn) + 5 L-Cysteinyl-tRNA(Cys) + 6 L-Glutaminyl-tRNA(Gln) + 17 Glycyl-tRNA(Gly) + L-Histidyl-tRNA(His) + 13 L-Isoleucyl-tRNA(Ile) + 18 L-Leucyl-tRNA(Leu) + 11 L-Lysine-tRNA (Lys) + 5 L-Methionyl-tRNA (Met) + 13 L-Phenylalanyl-tRNA(Phe) + 7 L-Prolyl-tRNA(Pro) + 16 L-Seryl-tRNA(Ser) + 11 L-Threonyl-tRNA(Thr) + L-Tryptophanyl-tRNA(Trp) + 13 L-Valyl-tRNA(Val) + 14 L-Aspartyl-tRNA(Asp) + 10 L-Glutamyl-tRNA(Glu) → 826 H+ + 826 Phosphate + 413 ADP + 413 GDP + 8 tRNA(Tyr) + 16 tRNA(Ala) + 8 tRNA(Arg) + 13 tRNA(Asn) + 5 tRNA(Cys) + 6 tRNA(Gln) + 17 tRNA(Gly) + tRNA(His) + 13 tRNA(Ile) + 18 tRNA(Leu) + 11 tRNA(Lys) + 5 tRNA(Met) + 13 tRNA(Phe) + 7 tRNA(Pro) + 16 tRNA(Ser) + 11 tRNA(Thr) + tRNA(Trp) + 13 tRNA(Val) + 14 tRNA(Asp) + 10 tRNA (Glu) + PAS_chr2-2_0073_peptide  (cytoplasm)

17946. r_PAS_chr2-2_0099_peptide_translation
   1454 H2O + 727 ATP + 727 GTP + 8 L-Tyrosyl-tRNA(Tyr) + 30 L-Alanyl-tRNA(Ala) + 25 L-Arginyl-tRNA(Arg) + 12 L-Asparaginyl-tRNA(Asn) + L-Cysteinyl-tRNA(Cys) + 18 L-Glutaminyl-tRNA(Gln) + 15 Glycyl-tRNA(Gly) + 6 L-Histidyl-tRNA(His) + 13 L-Isoleucyl-tRNA(Ile) + 26 L-Leucyl-tRNA(Leu) + 45 L-Lysine-tRNA (Lys) + 5 L-Methionyl-tRNA (Met) + 9 L-Phenylalanyl-tRNA(Phe) + 10 L-Prolyl-tRNA(Pro) + 31 L-Seryl-tRNA(Ser) + 13 L-Threonyl-tRNA(Thr) + L-Tryptophanyl-tRNA(Trp) + 11 L-Valyl-tRNA(Val) + 40 L-Aspartyl-tRNA(Asp) + 44 L-Glutamyl-tRNA(Glu) → 1454 H+ + 1454 Phosphate + 727 ADP + 727 GDP + 8 tRNA(Tyr) + 30 tRNA(Ala) + 25 tRNA(Arg) + 12 tRNA(Asn) + tRNA(Cys) + 18 tRNA(Gln) + 15 tRNA(Gly) + 6 tRNA(His) + 13 tRNA(Ile) + 26 tRNA(Leu) + 45 tRNA(Lys) + 5 tRNA(Met) + 9 tRNA(Phe) + 10 tRNA(Pro) + 31 tRNA(Ser) + 13 tRNA(Thr) + tRNA(Trp) + 11 tRNA(Val) + 40 tRNA(Asp) + 44 tRNA (Glu) + PAS_chr2-2_0099_peptide  (cytoplasm)

17947. r_PAS_chr2-2_0106_peptide_translation
   1078 H2O + 539 ATP + 539 GTP + 9 L-Tyrosyl-tRNA(Tyr) + 12 L-Alanyl-tRNA(Ala) + 12 L-Arginyl-tRNA(Arg) + 9 L-Asparaginyl-tRNA(Asn) + L-Cysteinyl-tRNA(Cys) + 6 L-Glutaminyl-tRNA(Gln) + 9 Glycyl-tRNA(Gly) + 6 L-Histidyl-tRNA(His) + 26 L-Isoleucyl-tRNA(Ile) + 24 L-Leucyl-tRNA(Leu) + 33 L-Lysine-tRNA (Lys) + 5 L-Methionyl-tRNA (Met) + 9 L-Phenylalanyl-tRNA(Phe) + 17 L-Prolyl-tRNA(Pro) + 26 L-Seryl-tRNA(Ser) + 15 L-Threonyl-tRNA(Thr) + 13 L-Valyl-tRNA(Val) + 18 L-Aspartyl-tRNA(Asp) + 19 L-Glutamyl-tRNA(Glu) → 1078 H+ + 1078 Phosphate + 539 ADP + 539 GDP + 9 tRNA(Tyr) + 12 tRNA(Ala) + 12 tRNA(Arg) + 9 tRNA(Asn) + tRNA(Cys) + 6 tRNA(Gln) + 9 tRNA(Gly) + 6 tRNA(His) + 26 tRNA(Ile) + 24 tRNA(Leu) + 33 tRNA(Lys) + 5 tRNA(Met) + 9 tRNA(Phe) + 17 tRNA(Pro) + 26 tRNA(Ser) + 15 tRNA(Thr) + 13 tRNA(Val) + 18 tRNA(Asp) + 19 tRNA (Glu) + PAS_chr2-2_0106_peptide  (cytoplasm)

17948. r_PAS_chr2-2_0109_peptide_translation
   686 H2O + 343 ATP + 343 GTP + 4 L-Tyrosyl-tRNA(Tyr) + 19 L-Alanyl-tRNA(Ala) + 15 L-Arginyl-tRNA(Arg) + 10 L-Asparaginyl-tRNA(Asn) + L-Cysteinyl-tRNA(Cys) + 9 L-Glutaminyl-tRNA(Gln) + 8 Glycyl-tRNA(Gly) + 4 L-Histidyl-tRNA(His) + 11 L-Isoleucyl-tRNA(Ile) + 12 L-Leucyl-tRNA(Leu) + 13 L-Lysine-tRNA (Lys) + 2 L-Methionyl-tRNA (Met) + 6 L-Phenylalanyl-tRNA(Phe) + 8 L-Prolyl-tRNA(Pro) + 15 L-Seryl-tRNA(Ser) + 7 L-Threonyl-tRNA(Thr) + 2 L-Tryptophanyl-tRNA(Trp) + 6 L-Valyl-tRNA(Val) + 8 L-Aspartyl-tRNA(Asp) + 11 L-Glutamyl-tRNA(Glu) → 686 H+ + 686 Phosphate + 343 ADP + 343 GDP + 4 tRNA(Tyr) + 19 tRNA(Ala) + 15 tRNA(Arg) + 10 tRNA(Asn) + tRNA(Cys) + 9 tRNA(Gln) + 8 tRNA(Gly) + 4 tRNA(His) + 11 tRNA(Ile) + 12 tRNA(Leu) + 13 tRNA(Lys) + 2 tRNA(Met) + 6 tRNA(Phe) + 8 tRNA(Pro) + 15 tRNA(Ser) + 7 tRNA(Thr) + 2 tRNA(Trp) + 6 tRNA(Val) + 8 tRNA(Asp) + 11 tRNA (Glu) + PAS_chr2-2_0109_peptide  (cytoplasm)

17949. r_PAS_chr2-2_0129_peptide_translation
   1050 H2O + 525 ATP + 525 GTP + 5 L-Tyrosyl-tRNA(Tyr) + 16 L-Alanyl-tRNA(Ala) + 15 L-Arginyl-tRNA(Arg) + 9 L-Asparaginyl-tRNA(Asn) + L-Cysteinyl-tRNA(Cys) + 10 L-Glutaminyl-tRNA(Gln) + 18 Glycyl-tRNA(Gly) + 7 L-Histidyl-tRNA(His) + 16 L-Isoleucyl-tRNA(Ile) + 17 L-Leucyl-tRNA(Leu) + 42 L-Lysine-tRNA (Lys) + 8 L-Methionyl-tRNA (Met) + 6 L-Phenylalanyl-tRNA(Phe) + 13 L-Prolyl-tRNA(Pro) + 13 L-Seryl-tRNA(Ser) + 16 L-Threonyl-tRNA(Thr) + 3 L-Tryptophanyl-tRNA(Trp) + 19 L-Valyl-tRNA(Val) + 9 L-Aspartyl-tRNA(Asp) + 19 L-Glutamyl-tRNA(Glu) → 1050 H+ + 1050 Phosphate + 525 ADP + 525 GDP + 5 tRNA(Tyr) + 16 tRNA(Ala) + 15 tRNA(Arg) + 9 tRNA(Asn) + tRNA(Cys) + 10 tRNA(Gln) + 18 tRNA(Gly) + 7 tRNA(His) + 16 tRNA(Ile) + 17 tRNA(Leu) + 42 tRNA(Lys) + 8 tRNA(Met) + 6 tRNA(Phe) + 13 tRNA(Pro) + 13 tRNA(Ser) + 16 tRNA(Thr) + 3 tRNA(Trp) + 19 tRNA(Val) + 9 tRNA(Asp) + 19 tRNA (Glu) + PAS_chr2-2_0129_peptide  (cytoplasm)

17950. r_PAS_chr2-2_0130_peptide_translation
   1438 H2O + 719 ATP + 719 GTP + 7 L-Tyrosyl-tRNA(Tyr) + 19 L-Alanyl-tRNA(Ala) + 24 L-Arginyl-tRNA(Arg) + 16 L-Asparaginyl-tRNA(Asn) + 13 L-Glutaminyl-tRNA(Gln) + 17 Glycyl-tRNA(Gly) + 3 L-Histidyl-tRNA(His) + 16 L-Isoleucyl-tRNA(Ile) + 25 L-Leucyl-tRNA(Leu) + 43 L-Lysine-tRNA (Lys) + 14 L-Methionyl-tRNA (Met) + 6 L-Phenylalanyl-tRNA(Phe) + 10 L-Prolyl-tRNA(Pro) + 37 L-Seryl-tRNA(Ser) + 17 L-Threonyl-tRNA(Thr) + 2 L-Tryptophanyl-tRNA(Trp) + 15 L-Valyl-tRNA(Val) + 18 L-Aspartyl-tRNA(Asp) + 57 L-Glutamyl-tRNA(Glu) → 1438 H+ + 1438 Phosphate + 719 ADP + 719 GDP + 7 tRNA(Tyr) + 19 tRNA(Ala) + 24 tRNA(Arg) + 16 tRNA(Asn) + 13 tRNA(Gln) + 17 tRNA(Gly) + 3 tRNA(His) + 16 tRNA(Ile) + 25 tRNA(Leu) + 43 tRNA(Lys) + 14 tRNA(Met) + 6 tRNA(Phe) + 10 tRNA(Pro) + 37 tRNA(Ser) + 17 tRNA(Thr) + 2 tRNA(Trp) + 15 tRNA(Val) + 18 tRNA(Asp) + 57 tRNA (Glu) + PAS_chr2-2_0130_peptide  (cytoplasm)

17951. r_PAS_chr2-2_0196_peptide_translation
   2794 H2O + 1397 ATP + 1397 GTP + 32 L-Tyrosyl-tRNA(Tyr) + 20 L-Alanyl-tRNA(Ala) + 37 L-Arginyl-tRNA(Arg) + 55 L-Asparaginyl-tRNA(Asn) + 5 L-Cysteinyl-tRNA(Cys) + 24 L-Glutaminyl-tRNA(Gln) + 17 Glycyl-tRNA(Gly) + 16 L-Histidyl-tRNA(His) + 37 L-Isoleucyl-tRNA(Ile) + 74 L-Leucyl-tRNA(Leu) + 65 L-Lysine-tRNA (Lys) + 19 L-Methionyl-tRNA (Met) + 41 L-Phenylalanyl-tRNA(Phe) + 22 L-Prolyl-tRNA(Pro) + 53 L-Seryl-tRNA(Ser) + 31 L-Threonyl-tRNA(Thr) + 2 L-Tryptophanyl-tRNA(Trp) + 29 L-Valyl-tRNA(Val) + 53 L-Aspartyl-tRNA(Asp) + 66 L-Glutamyl-tRNA(Glu) → 2794 H+ + 2794 Phosphate + 1397 ADP + 1397 GDP + 32 tRNA(Tyr) + 20 tRNA(Ala) + 37 tRNA(Arg) + 55 tRNA(Asn) + 5 tRNA(Cys) + 24 tRNA(Gln) + 17 tRNA(Gly) + 16 tRNA(His) + 37 tRNA(Ile) + 74 tRNA(Leu) + 65 tRNA(Lys) + 19 tRNA(Met) + 41 tRNA(Phe) + 22 tRNA(Pro) + 53 tRNA(Ser) + 31 tRNA(Thr) + 2 tRNA(Trp) + 29 tRNA(Val) + 53 tRNA(Asp) + 66 tRNA (Glu) + PAS_chr2-2_0196_peptide  (cytoplasm)

17952. r_PAS_chr2-2_0229_peptide_translation
   638 H2O + 319 ATP + 319 GTP + 3 L-Tyrosyl-tRNA(Tyr) + 6 L-Alanyl-tRNA(Ala) + 2 L-Arginyl-tRNA(Arg) + 6 L-Asparaginyl-tRNA(Asn) + 3 L-Glutaminyl-tRNA(Gln) + 9 Glycyl-tRNA(Gly) + 2 L-Histidyl-tRNA(His) + 6 L-Isoleucyl-tRNA(Ile) + 14 L-Leucyl-tRNA(Leu) + 19 L-Lysine-tRNA (Lys) + 3 L-Methionyl-tRNA (Met) + 8 L-Phenylalanyl-tRNA(Phe) + 6 L-Prolyl-tRNA(Pro) + 17 L-Seryl-tRNA(Ser) + 10 L-Threonyl-tRNA(Thr) + 20 L-Valyl-tRNA(Val) + 9 L-Aspartyl-tRNA(Asp) + 16 L-Glutamyl-tRNA(Glu) → 638 H+ + 638 Phosphate + 319 ADP + 319 GDP + 3 tRNA(Tyr) + 6 tRNA(Ala) + 2 tRNA(Arg) + 6 tRNA(Asn) + 3 tRNA(Gln) + 9 tRNA(Gly) + 2 tRNA(His) + 6 tRNA(Ile) + 14 tRNA(Leu) + 19 tRNA(Lys) + 3 tRNA(Met) + 8 tRNA(Phe) + 6 tRNA(Pro) + 17 tRNA(Ser) + 10 tRNA(Thr) + 20 tRNA(Val) + 9 tRNA(Asp) + 16 tRNA (Glu) + PAS_chr2-2_0229_peptide  (cytoplasm)

17953. r_PAS_chr2-2_0242_peptide_translation
   738 H2O + 369 ATP + 369 GTP + 6 L-Tyrosyl-tRNA(Tyr) + 5 L-Alanyl-tRNA(Ala) + 13 L-Arginyl-tRNA(Arg) + 6 L-Asparaginyl-tRNA(Asn) + 2 L-Cysteinyl-tRNA(Cys) + 11 L-Glutaminyl-tRNA(Gln) + 6 Glycyl-tRNA(Gly) + 7 L-Histidyl-tRNA(His) + 9 L-Isoleucyl-tRNA(Ile) + 20 L-Leucyl-tRNA(Leu) + 23 L-Lysine-tRNA (Lys) + 8 L-Methionyl-tRNA (Met) + 8 L-Phenylalanyl-tRNA(Phe) + 4 L-Prolyl-tRNA(Pro) + 11 L-Seryl-tRNA(Ser) + 5 L-Threonyl-tRNA(Thr) + 2 L-Tryptophanyl-tRNA(Trp) + 15 L-Valyl-tRNA(Val) + 15 L-Aspartyl-tRNA(Asp) + 8 L-Glutamyl-tRNA(Glu) → 738 H+ + 738 Phosphate + 369 ADP + 369 GDP + 6 tRNA(Tyr) + 5 tRNA(Ala) + 13 tRNA(Arg) + 6 tRNA(Asn) + 2 tRNA(Cys) + 11 tRNA(Gln) + 6 tRNA(Gly) + 7 tRNA(His) + 9 tRNA(Ile) + 20 tRNA(Leu) + 23 tRNA(Lys) + 8 tRNA(Met) + 8 tRNA(Phe) + 4 tRNA(Pro) + 11 tRNA(Ser) + 5 tRNA(Thr) + 2 tRNA(Trp) + 15 tRNA(Val) + 15 tRNA(Asp) + 8 tRNA (Glu) + PAS_chr2-2_0242_peptide  (cytoplasm)

17954. r_PAS_chr2-2_0247_peptide_translation
   890 H2O + 445 ATP + 445 GTP + 14 L-Tyrosyl-tRNA(Tyr) + 3 L-Alanyl-tRNA(Ala) + 12 L-Arginyl-tRNA(Arg) + 5 L-Asparaginyl-tRNA(Asn) + 6 L-Cysteinyl-tRNA(Cys) + 8 L-Glutaminyl-tRNA(Gln) + 12 Glycyl-tRNA(Gly) + 5 L-Histidyl-tRNA(His) + 17 L-Isoleucyl-tRNA(Ile) + 20 L-Leucyl-tRNA(Leu) + 13 L-Lysine-tRNA (Lys) + 7 L-Methionyl-tRNA (Met) + 13 L-Phenylalanyl-tRNA(Phe) + 13 L-Prolyl-tRNA(Pro) + 17 L-Seryl-tRNA(Ser) + 14 L-Threonyl-tRNA(Thr) + 3 L-Tryptophanyl-tRNA(Trp) + 6 L-Valyl-tRNA(Val) + 21 L-Aspartyl-tRNA(Asp) + 13 L-Glutamyl-tRNA(Glu) → 890 H+ + 890 Phosphate + 445 ADP + 445 GDP + 14 tRNA(Tyr) + 3 tRNA(Ala) + 12 tRNA(Arg) + 5 tRNA(Asn) + 6 tRNA(Cys) + 8 tRNA(Gln) + 12 tRNA(Gly) + 5 tRNA(His) + 17 tRNA(Ile) + 20 tRNA(Leu) + 13 tRNA(Lys) + 7 tRNA(Met) + 13 tRNA(Phe) + 13 tRNA(Pro) + 17 tRNA(Ser) + 14 tRNA(Thr) + 3 tRNA(Trp) + 6 tRNA(Val) + 21 tRNA(Asp) + 13 tRNA (Glu) + PAS_chr2-2_0247_peptide  (cytoplasm)

17955. r_PAS_chr2-2_0257_peptide_translation
   478 H2O + 239 ATP + 239 GTP + 2 L-Tyrosyl-tRNA(Tyr) + 6 L-Alanyl-tRNA(Ala) + 8 L-Arginyl-tRNA(Arg) + 5 L-Asparaginyl-tRNA(Asn) + 10 L-Glutaminyl-tRNA(Gln) + 4 Glycyl-tRNA(Gly) + 2 L-Histidyl-tRNA(His) + 12 L-Isoleucyl-tRNA(Ile) + 6 L-Leucyl-tRNA(Leu) + 13 L-Lysine-tRNA (Lys) + 5 L-Methionyl-tRNA (Met) + L-Phenylalanyl-tRNA(Phe) + 5 L-Prolyl-tRNA(Pro) + 7 L-Seryl-tRNA(Ser) + 11 L-Threonyl-tRNA(Thr) + L-Tryptophanyl-tRNA(Trp) + 9 L-Valyl-tRNA(Val) + 7 L-Aspartyl-tRNA(Asp) + 5 L-Glutamyl-tRNA(Glu) → 478 H+ + 478 Phosphate + 239 ADP + 239 GDP + 2 tRNA(Tyr) + 6 tRNA(Ala) + 8 tRNA(Arg) + 5 tRNA(Asn) + 10 tRNA(Gln) + 4 tRNA(Gly) + 2 tRNA(His) + 12 tRNA(Ile) + 6 tRNA(Leu) + 13 tRNA(Lys) + 5 tRNA(Met) + tRNA(Phe) + 5 tRNA(Pro) + 7 tRNA(Ser) + 11 tRNA(Thr) + tRNA(Trp) + 9 tRNA(Val) + 7 tRNA(Asp) + 5 tRNA (Glu) + PAS_chr2-2_0257_peptide  (cytoplasm)

17956. r_PAS_chr2-2_0326_peptide_translation
   438 H2O + 219 ATP + 219 GTP + 4 L-Tyrosyl-tRNA(Tyr) + 13 L-Alanyl-tRNA(Ala) + 6 L-Arginyl-tRNA(Arg) + L-Asparaginyl-tRNA(Asn) + 7 L-Glutaminyl-tRNA(Gln) + 5 Glycyl-tRNA(Gly) + 2 L-Histidyl-tRNA(His) + 6 L-Isoleucyl-tRNA(Ile) + 7 L-Leucyl-tRNA(Leu) + 17 L-Lysine-tRNA (Lys) + 5 L-Methionyl-tRNA (Met) + 4 L-Prolyl-tRNA(Pro) + 9 L-Seryl-tRNA(Ser) + 3 L-Threonyl-tRNA(Thr) + L-Tryptophanyl-tRNA(Trp) + 10 L-Valyl-tRNA(Val) + 5 L-Aspartyl-tRNA(Asp) + 4 L-Glutamyl-tRNA(Glu) → 438 H+ + 438 Phosphate + 219 ADP + 219 GDP + 4 tRNA(Tyr) + 13 tRNA(Ala) + 6 tRNA(Arg) + tRNA(Asn) + 7 tRNA(Gln) + 5 tRNA(Gly) + 2 tRNA(His) + 6 tRNA(Ile) + 7 tRNA(Leu) + 17 tRNA(Lys) + 5 tRNA(Met) + 4 tRNA(Pro) + 9 tRNA(Ser) + 3 tRNA(Thr) + tRNA(Trp) + 10 tRNA(Val) + 5 tRNA(Asp) + 4 tRNA (Glu) + PAS_chr2-2_0326_peptide  (cytoplasm)

17957. r_PAS_chr2-2_0341_peptide_translation
   1250 H2O + 625 ATP + 625 GTP + 8 L-Tyrosyl-tRNA(Tyr) + 15 L-Alanyl-tRNA(Ala) + 15 L-Arginyl-tRNA(Arg) + 16 L-Asparaginyl-tRNA(Asn) + L-Cysteinyl-tRNA(Cys) + 18 L-Glutaminyl-tRNA(Gln) + 25 Glycyl-tRNA(Gly) + 9 L-Histidyl-tRNA(His) + 18 L-Isoleucyl-tRNA(Ile) + 34 L-Leucyl-tRNA(Leu) + 17 L-Lysine-tRNA (Lys) + 14 L-Methionyl-tRNA (Met) + 6 L-Phenylalanyl-tRNA(Phe) + 9 L-Prolyl-tRNA(Pro) + 24 L-Seryl-tRNA(Ser) + 15 L-Threonyl-tRNA(Thr) + 3 L-Tryptophanyl-tRNA(Trp) + 27 L-Valyl-tRNA(Val) + 18 L-Aspartyl-tRNA(Asp) + 20 L-Glutamyl-tRNA(Glu) → 1250 H+ + 1250 Phosphate + 625 ADP + 625 GDP + 8 tRNA(Tyr) + 15 tRNA(Ala) + 15 tRNA(Arg) + 16 tRNA(Asn) + tRNA(Cys) + 18 tRNA(Gln) + 25 tRNA(Gly) + 9 tRNA(His) + 18 tRNA(Ile) + 34 tRNA(Leu) + 17 tRNA(Lys) + 14 tRNA(Met) + 6 tRNA(Phe) + 9 tRNA(Pro) + 24 tRNA(Ser) + 15 tRNA(Thr) + 3 tRNA(Trp) + 27 tRNA(Val) + 18 tRNA(Asp) + 20 tRNA (Glu) + PAS_chr2-2_0341_peptide  (cytoplasm)

17958. r_PAS_chr2-2_0379_peptide_translation
   2438 H2O + 1219 ATP + 1219 GTP + 15 L-Tyrosyl-tRNA(Tyr) + 53 L-Alanyl-tRNA(Ala) + 35 L-Arginyl-tRNA(Arg) + 31 L-Asparaginyl-tRNA(Asn) + 5 L-Cysteinyl-tRNA(Cys) + 20 L-Glutaminyl-tRNA(Gln) + 28 Glycyl-tRNA(Gly) + 9 L-Histidyl-tRNA(His) + 33 L-Isoleucyl-tRNA(Ile) + 48 L-Leucyl-tRNA(Leu) + 53 L-Lysine-tRNA (Lys) + 10 L-Methionyl-tRNA (Met) + 26 L-Phenylalanyl-tRNA(Phe) + 30 L-Prolyl-tRNA(Pro) + 42 L-Seryl-tRNA(Ser) + 29 L-Threonyl-tRNA(Thr) + L-Tryptophanyl-tRNA(Trp) + 37 L-Valyl-tRNA(Val) + 46 L-Aspartyl-tRNA(Asp) + 58 L-Glutamyl-tRNA(Glu) → 2438 H+ + 2438 Phosphate + 1219 ADP + 1219 GDP + 15 tRNA(Tyr) + 53 tRNA(Ala) + 35 tRNA(Arg) + 31 tRNA(Asn) + 5 tRNA(Cys) + 20 tRNA(Gln) + 28 tRNA(Gly) + 9 tRNA(His) + 33 tRNA(Ile) + 48 tRNA(Leu) + 53 tRNA(Lys) + 10 tRNA(Met) + 26 tRNA(Phe) + 30 tRNA(Pro) + 42 tRNA(Ser) + 29 tRNA(Thr) + tRNA(Trp) + 37 tRNA(Val) + 46 tRNA(Asp) + 58 tRNA (Glu) + PAS_chr2-2_0379_peptide  (cytoplasm)

17959. r_PAS_chr2-2_0412_peptide_translation
   802 H2O + 401 ATP + 401 GTP + 4 L-Tyrosyl-tRNA(Tyr) + 16 L-Alanyl-tRNA(Ala) + 22 L-Arginyl-tRNA(Arg) + 10 L-Asparaginyl-tRNA(Asn) + 4 L-Cysteinyl-tRNA(Cys) + 10 L-Glutaminyl-tRNA(Gln) + 5 Glycyl-tRNA(Gly) + 3 L-Histidyl-tRNA(His) + 7 L-Isoleucyl-tRNA(Ile) + 15 L-Leucyl-tRNA(Leu) + 26 L-Lysine-tRNA (Lys) + 7 L-Methionyl-tRNA (Met) + 9 L-Phenylalanyl-tRNA(Phe) + 4 L-Prolyl-tRNA(Pro) + 11 L-Seryl-tRNA(Ser) + 9 L-Threonyl-tRNA(Thr) + L-Tryptophanyl-tRNA(Trp) + 10 L-Valyl-tRNA(Val) + 7 L-Aspartyl-tRNA(Asp) + 20 L-Glutamyl-tRNA(Glu) → 802 H+ + 802 Phosphate + 401 ADP + 401 GDP + 4 tRNA(Tyr) + 16 tRNA(Ala) + 22 tRNA(Arg) + 10 tRNA(Asn) + 4 tRNA(Cys) + 10 tRNA(Gln) + 5 tRNA(Gly) + 3 tRNA(His) + 7 tRNA(Ile) + 15 tRNA(Leu) + 26 tRNA(Lys) + 7 tRNA(Met) + 9 tRNA(Phe) + 4 tRNA(Pro) + 11 tRNA(Ser) + 9 tRNA(Thr) + tRNA(Trp) + 10 tRNA(Val) + 7 tRNA(Asp) + 20 tRNA (Glu) + PAS_chr2-2_0412_peptide  (cytoplasm)

17960. r_PAS_chr2-2_0476_peptide_translation
   1650 H2O + 825 ATP + 825 GTP + 10 L-Tyrosyl-tRNA(Tyr) + 18 L-Alanyl-tRNA(Ala) + 7 L-Arginyl-tRNA(Arg) + 11 L-Asparaginyl-tRNA(Asn) + L-Cysteinyl-tRNA(Cys) + 7 L-Glutaminyl-tRNA(Gln) + 29 Glycyl-tRNA(Gly) + 2 L-Histidyl-tRNA(His) + 25 L-Isoleucyl-tRNA(Ile) + 27 L-Leucyl-tRNA(Leu) + 52 L-Lysine-tRNA (Lys) + 4 L-Methionyl-tRNA (Met) + 11 L-Phenylalanyl-tRNA(Phe) + 25 L-Prolyl-tRNA(Pro) + 29 L-Seryl-tRNA(Ser) + 20 L-Threonyl-tRNA(Thr) + L-Tryptophanyl-tRNA(Trp) + 25 L-Valyl-tRNA(Val) + 48 L-Aspartyl-tRNA(Asp) + 60 L-Glutamyl-tRNA(Glu) → 1650 H+ + 1650 Phosphate + 825 ADP + 825 GDP + 10 tRNA(Tyr) + 18 tRNA(Ala) + 7 tRNA(Arg) + 11 tRNA(Asn) + tRNA(Cys) + 7 tRNA(Gln) + 29 tRNA(Gly) + 2 tRNA(His) + 25 tRNA(Ile) + 27 tRNA(Leu) + 52 tRNA(Lys) + 4 tRNA(Met) + 11 tRNA(Phe) + 25 tRNA(Pro) + 29 tRNA(Ser) + 20 tRNA(Thr) + tRNA(Trp) + 25 tRNA(Val) + 48 tRNA(Asp) + 60 tRNA (Glu) + PAS_chr2-2_0476_peptide  (cytoplasm)

17961. r_PAS_chr3_0038_peptide_translation
   1206 H2O + 603 ATP + 603 GTP + 5 L-Tyrosyl-tRNA(Tyr) + 12 L-Alanyl-tRNA(Ala) + 20 L-Arginyl-tRNA(Arg) + 14 L-Asparaginyl-tRNA(Asn) + L-Cysteinyl-tRNA(Cys) + 19 L-Glutaminyl-tRNA(Gln) + 11 Glycyl-tRNA(Gly) + 5 L-Histidyl-tRNA(His) + 20 L-Isoleucyl-tRNA(Ile) + 31 L-Leucyl-tRNA(Leu) + 28 L-Lysine-tRNA (Lys) + 6 L-Methionyl-tRNA (Met) + 10 L-Phenylalanyl-tRNA(Phe) + 14 L-Prolyl-tRNA(Pro) + 20 L-Seryl-tRNA(Ser) + 10 L-Threonyl-tRNA(Thr) + L-Tryptophanyl-tRNA(Trp) + 26 L-Valyl-tRNA(Val) + 12 L-Aspartyl-tRNA(Asp) + 36 L-Glutamyl-tRNA(Glu) → 1206 H+ + 1206 Phosphate + 603 ADP + 603 GDP + 5 tRNA(Tyr) + 12 tRNA(Ala) + 20 tRNA(Arg) + 14 tRNA(Asn) + tRNA(Cys) + 19 tRNA(Gln) + 11 tRNA(Gly) + 5 tRNA(His) + 20 tRNA(Ile) + 31 tRNA(Leu) + 28 tRNA(Lys) + 6 tRNA(Met) + 10 tRNA(Phe) + 14 tRNA(Pro) + 20 tRNA(Ser) + 10 tRNA(Thr) + tRNA(Trp) + 26 tRNA(Val) + 12 tRNA(Asp) + 36 tRNA (Glu) + PAS_chr3_0038_peptide  (cytoplasm)

17962. r_PAS_chr3_0054_peptide_translation
   730 H2O + 365 ATP + 365 GTP + 11 L-Tyrosyl-tRNA(Tyr) + 9 L-Alanyl-tRNA(Ala) + 18 L-Arginyl-tRNA(Arg) + 4 L-Asparaginyl-tRNA(Asn) + 7 L-Glutaminyl-tRNA(Gln) + 6 Glycyl-tRNA(Gly) + 5 L-Histidyl-tRNA(His) + 10 L-Isoleucyl-tRNA(Ile) + 12 L-Leucyl-tRNA(Leu) + 16 L-Lysine-tRNA (Lys) + 5 L-Methionyl-tRNA (Met) + 8 L-Phenylalanyl-tRNA(Phe) + 10 L-Prolyl-tRNA(Pro) + 11 L-Seryl-tRNA(Ser) + 13 L-Threonyl-tRNA(Thr) + 2 L-Tryptophanyl-tRNA(Trp) + 15 L-Valyl-tRNA(Val) + 7 L-Aspartyl-tRNA(Asp) + 13 L-Glutamyl-tRNA(Glu) → 730 H+ + 730 Phosphate + 365 ADP + 365 GDP + 11 tRNA(Tyr) + 9 tRNA(Ala) + 18 tRNA(Arg) + 4 tRNA(Asn) + 7 tRNA(Gln) + 6 tRNA(Gly) + 5 tRNA(His) + 10 tRNA(Ile) + 12 tRNA(Leu) + 16 tRNA(Lys) + 5 tRNA(Met) + 8 tRNA(Phe) + 10 tRNA(Pro) + 11 tRNA(Ser) + 13 tRNA(Thr) + 2 tRNA(Trp) + 15 tRNA(Val) + 7 tRNA(Asp) + 13 tRNA (Glu) + PAS_chr3_0054_peptide  (cytoplasm)

17963. r_PAS_chr3_0065_peptide_translation
   6782 H2O + 3391 ATP + 3391 GTP + 35 L-Tyrosyl-tRNA(Tyr) + 83 L-Alanyl-tRNA(Ala) + 71 L-Arginyl-tRNA(Arg) + 67 L-Asparaginyl-tRNA(Asn) + 9 L-Cysteinyl-tRNA(Cys) + 63 L-Glutaminyl-tRNA(Gln) + 93 Glycyl-tRNA(Gly) + 25 L-Histidyl-tRNA(His) + 112 L-Isoleucyl-tRNA(Ile) + 152 L-Leucyl-tRNA(Leu) + 152 L-Lysine-tRNA (Lys) + 27 L-Methionyl-tRNA (Met) + 83 L-Phenylalanyl-tRNA(Phe) + 56 L-Prolyl-tRNA(Pro) + 149 L-Seryl-tRNA(Ser) + 112 L-Threonyl-tRNA(Thr) + 14 L-Tryptophanyl-tRNA(Trp) + 140 L-Valyl-tRNA(Val) + 123 L-Aspartyl-tRNA(Asp) + 129 L-Glutamyl-tRNA(Glu) → 6782 H+ + 6782 Phosphate + 3391 ADP + 3391 GDP + 35 tRNA(Tyr) + 83 tRNA(Ala) + 71 tRNA(Arg) + 67 tRNA(Asn) + 9 tRNA(Cys) + 63 tRNA(Gln) + 93 tRNA(Gly) + 25 tRNA(His) + 112 tRNA(Ile) + 152 tRNA(Leu) + 152 tRNA(Lys) + 27 tRNA(Met) + 83 tRNA(Phe) + 56 tRNA(Pro) + 149 tRNA(Ser) + 112 tRNA(Thr) + 14 tRNA(Trp) + 140 tRNA(Val) + 123 tRNA(Asp) + 129 tRNA (Glu) + PAS_chr3_0065_peptide  (cytoplasm)

17964. r_PAS_chr3_0091_peptide_translation
   822 H2O + 411 ATP + 411 GTP + 5 L-Tyrosyl-tRNA(Tyr) + 28 L-Alanyl-tRNA(Ala) + 29 L-Arginyl-tRNA(Arg) + 9 L-Asparaginyl-tRNA(Asn) + 9 L-Glutaminyl-tRNA(Gln) + 10 Glycyl-tRNA(Gly) + 7 L-Histidyl-tRNA(His) + 10 L-Isoleucyl-tRNA(Ile) + 15 L-Leucyl-tRNA(Leu) + 24 L-Lysine-tRNA (Lys) + 4 L-Methionyl-tRNA (Met) + 3 L-Phenylalanyl-tRNA(Phe) + 4 L-Prolyl-tRNA(Pro) + 10 L-Seryl-tRNA(Ser) + 9 L-Threonyl-tRNA(Thr) + 2 L-Tryptophanyl-tRNA(Trp) + 7 L-Valyl-tRNA(Val) + 5 L-Aspartyl-tRNA(Asp) + 15 L-Glutamyl-tRNA(Glu) → 822 H+ + 822 Phosphate + 411 ADP + 411 GDP + 5 tRNA(Tyr) + 28 tRNA(Ala) + 29 tRNA(Arg) + 9 tRNA(Asn) + 9 tRNA(Gln) + 10 tRNA(Gly) + 7 tRNA(His) + 10 tRNA(Ile) + 15 tRNA(Leu) + 24 tRNA(Lys) + 4 tRNA(Met) + 3 tRNA(Phe) + 4 tRNA(Pro) + 10 tRNA(Ser) + 9 tRNA(Thr) + 2 tRNA(Trp) + 7 tRNA(Val) + 5 tRNA(Asp) + 15 tRNA (Glu) + PAS_chr3_0091_peptide  (cytoplasm)

17965. r_PAS_chr3_0094_peptide_translation
   4002 H2O + 2001 ATP + 2001 GTP + 25 L-Tyrosyl-tRNA(Tyr) + 48 L-Alanyl-tRNA(Ala) + 32 L-Arginyl-tRNA(Arg) + 52 L-Asparaginyl-tRNA(Asn) + 3 L-Cysteinyl-tRNA(Cys) + 38 L-Glutaminyl-tRNA(Gln) + 36 Glycyl-tRNA(Gly) + 23 L-Histidyl-tRNA(His) + 53 L-Isoleucyl-tRNA(Ile) + 104 L-Leucyl-tRNA(Leu) + 108 L-Lysine-tRNA (Lys) + 20 L-Methionyl-tRNA (Met) + 34 L-Phenylalanyl-tRNA(Phe) + 40 L-Prolyl-tRNA(Pro) + 108 L-Seryl-tRNA(Ser) + 57 L-Threonyl-tRNA(Thr) + 5 L-Tryptophanyl-tRNA(Trp) + 57 L-Valyl-tRNA(Val) + 85 L-Aspartyl-tRNA(Asp) + 72 L-Glutamyl-tRNA(Glu) → 4002 H+ + 4002 Phosphate + 2001 ADP + 2001 GDP + 25 tRNA(Tyr) + 48 tRNA(Ala) + 32 tRNA(Arg) + 52 tRNA(Asn) + 3 tRNA(Cys) + 38 tRNA(Gln) + 36 tRNA(Gly) + 23 tRNA(His) + 53 tRNA(Ile) + 104 tRNA(Leu) + 108 tRNA(Lys) + 20 tRNA(Met) + 34 tRNA(Phe) + 40 tRNA(Pro) + 108 tRNA(Ser) + 57 tRNA(Thr) + 5 tRNA(Trp) + 57 tRNA(Val) + 85 tRNA(Asp) + 72 tRNA (Glu) + PAS_chr3_0094_peptide  (cytoplasm)

17966. r_PAS_chr3_0110_peptide_translation
   2622 H2O + 1311 ATP + 1311 GTP + 19 L-Tyrosyl-tRNA(Tyr) + 35 L-Alanyl-tRNA(Ala) + 39 L-Arginyl-tRNA(Arg) + 30 L-Asparaginyl-tRNA(Asn) + 3 L-Cysteinyl-tRNA(Cys) + 23 L-Glutaminyl-tRNA(Gln) + 19 Glycyl-tRNA(Gly) + 7 L-Histidyl-tRNA(His) + 31 L-Isoleucyl-tRNA(Ile) + 33 L-Leucyl-tRNA(Leu) + 89 L-Lysine-tRNA (Lys) + 14 L-Methionyl-tRNA (Met) + 24 L-Phenylalanyl-tRNA(Phe) + 18 L-Prolyl-tRNA(Pro) + 64 L-Seryl-tRNA(Ser) + 27 L-Threonyl-tRNA(Thr) + 2 L-Tryptophanyl-tRNA(Trp) + 26 L-Valyl-tRNA(Val) + 73 L-Aspartyl-tRNA(Asp) + 79 L-Glutamyl-tRNA(Glu) → 2622 H+ + 2622 Phosphate + 1311 ADP + 1311 GDP + 19 tRNA(Tyr) + 35 tRNA(Ala) + 39 tRNA(Arg) + 30 tRNA(Asn) + 3 tRNA(Cys) + 23 tRNA(Gln) + 19 tRNA(Gly) + 7 tRNA(His) + 31 tRNA(Ile) + 33 tRNA(Leu) + 89 tRNA(Lys) + 14 tRNA(Met) + 24 tRNA(Phe) + 18 tRNA(Pro) + 64 tRNA(Ser) + 27 tRNA(Thr) + 2 tRNA(Trp) + 26 tRNA(Val) + 73 tRNA(Asp) + 79 tRNA (Glu) + PAS_chr3_0110_peptide  (cytoplasm)

17967. r_PAS_chr3_0117_peptide_translation
   5126 H2O + 2563 ATP + 2563 GTP + 52 L-Tyrosyl-tRNA(Tyr) + 58 L-Alanyl-tRNA(Ala) + 60 L-Arginyl-tRNA(Arg) + 65 L-Asparaginyl-tRNA(Asn) + 15 L-Cysteinyl-tRNA(Cys) + 58 L-Glutaminyl-tRNA(Gln) + 36 Glycyl-tRNA(Gly) + 22 L-Histidyl-tRNA(His) + 90 L-Isoleucyl-tRNA(Ile) + 140 L-Leucyl-tRNA(Leu) + 77 L-Lysine-tRNA (Lys) + 8 L-Methionyl-tRNA (Met) + 73 L-Phenylalanyl-tRNA(Phe) + 65 L-Prolyl-tRNA(Pro) + 115 L-Seryl-tRNA(Ser) + 75 L-Threonyl-tRNA(Thr) + 7 L-Tryptophanyl-tRNA(Trp) + 69 L-Valyl-tRNA(Val) + 93 L-Aspartyl-tRNA(Asp) + 103 L-Glutamyl-tRNA(Glu) → 5126 H+ + 5126 Phosphate + 2563 ADP + 2563 GDP + 52 tRNA(Tyr) + 58 tRNA(Ala) + 60 tRNA(Arg) + 65 tRNA(Asn) + 15 tRNA(Cys) + 58 tRNA(Gln) + 36 tRNA(Gly) + 22 tRNA(His) + 90 tRNA(Ile) + 140 tRNA(Leu) + 77 tRNA(Lys) + 8 tRNA(Met) + 73 tRNA(Phe) + 65 tRNA(Pro) + 115 tRNA(Ser) + 75 tRNA(Thr) + 7 tRNA(Trp) + 69 tRNA(Val) + 93 tRNA(Asp) + 103 tRNA (Glu) + PAS_chr3_0117_peptide  (cytoplasm)

17968. r_PAS_chr3_0131_peptide_translation
   762 H2O + 381 ATP + 381 GTP + 6 L-Tyrosyl-tRNA(Tyr) + 11 L-Alanyl-tRNA(Ala) + 15 L-Arginyl-tRNA(Arg) + 5 L-Asparaginyl-tRNA(Asn) + 5 L-Cysteinyl-tRNA(Cys) + 9 L-Glutaminyl-tRNA(Gln) + 7 Glycyl-tRNA(Gly) + 4 L-Histidyl-tRNA(His) + 14 L-Isoleucyl-tRNA(Ile) + 15 L-Leucyl-tRNA(Leu) + 22 L-Lysine-tRNA (Lys) + 5 L-Methionyl-tRNA (Met) + 7 L-Phenylalanyl-tRNA(Phe) + 12 L-Prolyl-tRNA(Pro) + 9 L-Seryl-tRNA(Ser) + 8 L-Threonyl-tRNA(Thr) + 17 L-Valyl-tRNA(Val) + 13 L-Aspartyl-tRNA(Asp) + 6 L-Glutamyl-tRNA(Glu) → 762 H+ + 762 Phosphate + 381 ADP + 381 GDP + 6 tRNA(Tyr) + 11 tRNA(Ala) + 15 tRNA(Arg) + 5 tRNA(Asn) + 5 tRNA(Cys) + 9 tRNA(Gln) + 7 tRNA(Gly) + 4 tRNA(His) + 14 tRNA(Ile) + 15 tRNA(Leu) + 22 tRNA(Lys) + 5 tRNA(Met) + 7 tRNA(Phe) + 12 tRNA(Pro) + 9 tRNA(Ser) + 8 tRNA(Thr) + 17 tRNA(Val) + 13 tRNA(Asp) + 6 tRNA (Glu) + PAS_chr3_0131_peptide  (cytoplasm)

17969. r_PAS_chr3_0160_peptide_translation
   1178 H2O + 589 ATP + 589 GTP + 8 L-Tyrosyl-tRNA(Tyr) + 19 L-Alanyl-tRNA(Ala) + 16 L-Arginyl-tRNA(Arg) + 17 L-Asparaginyl-tRNA(Asn) + 2 L-Cysteinyl-tRNA(Cys) + 11 L-Glutaminyl-tRNA(Gln) + 12 Glycyl-tRNA(Gly) + 10 L-Histidyl-tRNA(His) + 16 L-Isoleucyl-tRNA(Ile) + 33 L-Leucyl-tRNA(Leu) + 28 L-Lysine-tRNA (Lys) + 7 L-Methionyl-tRNA (Met) + 14 L-Phenylalanyl-tRNA(Phe) + 13 L-Prolyl-tRNA(Pro) + 16 L-Seryl-tRNA(Ser) + 11 L-Threonyl-tRNA(Thr) + 2 L-Tryptophanyl-tRNA(Trp) + 20 L-Valyl-tRNA(Val) + 16 L-Aspartyl-tRNA(Asp) + 23 L-Glutamyl-tRNA(Glu) → 1178 H+ + 1178 Phosphate + 589 ADP + 589 GDP + 8 tRNA(Tyr) + 19 tRNA(Ala) + 16 tRNA(Arg) + 17 tRNA(Asn) + 2 tRNA(Cys) + 11 tRNA(Gln) + 12 tRNA(Gly) + 10 tRNA(His) + 16 tRNA(Ile) + 33 tRNA(Leu) + 28 tRNA(Lys) + 7 tRNA(Met) + 14 tRNA(Phe) + 13 tRNA(Pro) + 16 tRNA(Ser) + 11 tRNA(Thr) + 2 tRNA(Trp) + 20 tRNA(Val) + 16 tRNA(Asp) + 23 tRNA (Glu) + PAS_chr3_0160_peptide  (cytoplasm)

17970. r_PAS_chr3_0194_peptide_translation
   430 H2O + 215 ATP + 215 GTP + 3 L-Tyrosyl-tRNA(Tyr) + 8 L-Alanyl-tRNA(Ala) + 7 L-Arginyl-tRNA(Arg) + L-Asparaginyl-tRNA(Asn) + 5 L-Cysteinyl-tRNA(Cys) + 11 L-Glutaminyl-tRNA(Gln) + 9 Glycyl-tRNA(Gly) + 4 L-Histidyl-tRNA(His) + L-Isoleucyl-tRNA(Ile) + 7 L-Leucyl-tRNA(Leu) + 22 L-Lysine-tRNA (Lys) + 2 L-Methionyl-tRNA (Met) + 5 L-Phenylalanyl-tRNA(Phe) + L-Prolyl-tRNA(Pro) + 2 L-Seryl-tRNA(Ser) + 8 L-Threonyl-tRNA(Thr) + 7 L-Valyl-tRNA(Val) + 2 L-Aspartyl-tRNA(Asp) + 2 L-Glutamyl-tRNA(Glu) → 430 H+ + 430 Phosphate + 215 ADP + 215 GDP + 3 tRNA(Tyr) + 8 tRNA(Ala) + 7 tRNA(Arg) + tRNA(Asn) + 5 tRNA(Cys) + 11 tRNA(Gln) + 9 tRNA(Gly) + 4 tRNA(His) + tRNA(Ile) + 7 tRNA(Leu) + 22 tRNA(Lys) + 2 tRNA(Met) + 5 tRNA(Phe) + tRNA(Pro) + 2 tRNA(Ser) + 8 tRNA(Thr) + 7 tRNA(Val) + 2 tRNA(Asp) + 2 tRNA (Glu) + PAS_chr3_0194_peptide  (cytoplasm)

17971. r_PAS_chr3_0202_peptide_translation
   1954 H2O + 977 ATP + 977 GTP + 16 L-Tyrosyl-tRNA(Tyr) + 30 L-Alanyl-tRNA(Ala) + 19 L-Arginyl-tRNA(Arg) + 28 L-Asparaginyl-tRNA(Asn) + 5 L-Cysteinyl-tRNA(Cys) + 24 L-Glutaminyl-tRNA(Gln) + 30 Glycyl-tRNA(Gly) + 10 L-Histidyl-tRNA(His) + 26 L-Isoleucyl-tRNA(Ile) + 49 L-Leucyl-tRNA(Leu) + 44 L-Lysine-tRNA (Lys) + 15 L-Methionyl-tRNA (Met) + 23 L-Phenylalanyl-tRNA(Phe) + 27 L-Prolyl-tRNA(Pro) + 31 L-Seryl-tRNA(Ser) + 24 L-Threonyl-tRNA(Thr) + 8 L-Tryptophanyl-tRNA(Trp) + 23 L-Valyl-tRNA(Val) + 26 L-Aspartyl-tRNA(Asp) + 30 L-Glutamyl-tRNA(Glu) → 1954 H+ + 1954 Phosphate + 977 ADP + 977 GDP + 16 tRNA(Tyr) + 30 tRNA(Ala) + 19 tRNA(Arg) + 28 tRNA(Asn) + 5 tRNA(Cys) + 24 tRNA(Gln) + 30 tRNA(Gly) + 10 tRNA(His) + 26 tRNA(Ile) + 49 tRNA(Leu) + 44 tRNA(Lys) + 15 tRNA(Met) + 23 tRNA(Phe) + 27 tRNA(Pro) + 31 tRNA(Ser) + 24 tRNA(Thr) + 8 tRNA(Trp) + 23 tRNA(Val) + 26 tRNA(Asp) + 30 tRNA (Glu) + PAS_chr3_0202_peptide  (cytoplasm)

17972. r_PAS_chr3_0207_peptide_translation
   2118 H2O + 1059 ATP + 1059 GTP + 14 L-Tyrosyl-tRNA(Tyr) + 30 L-Alanyl-tRNA(Ala) + 34 L-Arginyl-tRNA(Arg) + 33 L-Asparaginyl-tRNA(Asn) + 9 L-Cysteinyl-tRNA(Cys) + 21 L-Glutaminyl-tRNA(Gln) + 33 Glycyl-tRNA(Gly) + 7 L-Histidyl-tRNA(His) + 23 L-Isoleucyl-tRNA(Ile) + 42 L-Leucyl-tRNA(Leu) + 45 L-Lysine-tRNA (Lys) + 8 L-Methionyl-tRNA (Met) + 21 L-Phenylalanyl-tRNA(Phe) + 16 L-Prolyl-tRNA(Pro) + 50 L-Seryl-tRNA(Ser) + 28 L-Threonyl-tRNA(Thr) + 9 L-Tryptophanyl-tRNA(Trp) + 32 L-Valyl-tRNA(Val) + 34 L-Aspartyl-tRNA(Asp) + 40 L-Glutamyl-tRNA(Glu) → 2118 H+ + 2118 Phosphate + 1059 ADP + 1059 GDP + 14 tRNA(Tyr) + 30 tRNA(Ala) + 34 tRNA(Arg) + 33 tRNA(Asn) + 9 tRNA(Cys) + 21 tRNA(Gln) + 33 tRNA(Gly) + 7 tRNA(His) + 23 tRNA(Ile) + 42 tRNA(Leu) + 45 tRNA(Lys) + 8 tRNA(Met) + 21 tRNA(Phe) + 16 tRNA(Pro) + 50 tRNA(Ser) + 28 tRNA(Thr) + 9 tRNA(Trp) + 32 tRNA(Val) + 34 tRNA(Asp) + 40 tRNA (Glu) + PAS_chr3_0207_peptide  (cytoplasm)

17973. r_PAS_chr3_0212_peptide_translation
   2618 H2O + 1309 ATP + 1309 GTP + 11 L-Tyrosyl-tRNA(Tyr) + 49 L-Alanyl-tRNA(Ala) + 50 L-Arginyl-tRNA(Arg) + 26 L-Asparaginyl-tRNA(Asn) + 2 L-Cysteinyl-tRNA(Cys) + 21 L-Glutaminyl-tRNA(Gln) + 37 Glycyl-tRNA(Gly) + 12 L-Histidyl-tRNA(His) + 28 L-Isoleucyl-tRNA(Ile) + 54 L-Leucyl-tRNA(Leu) + 78 L-Lysine-tRNA (Lys) + 10 L-Methionyl-tRNA (Met) + 27 L-Phenylalanyl-tRNA(Phe) + 21 L-Prolyl-tRNA(Pro) + 40 L-Seryl-tRNA(Ser) + 23 L-Threonyl-tRNA(Thr) + 2 L-Tryptophanyl-tRNA(Trp) + 40 L-Valyl-tRNA(Val) + 48 L-Aspartyl-tRNA(Asp) + 75 L-Glutamyl-tRNA(Glu) → 2618 H+ + 2618 Phosphate + 1309 ADP + 1309 GDP + 11 tRNA(Tyr) + 49 tRNA(Ala) + 50 tRNA(Arg) + 26 tRNA(Asn) + 2 tRNA(Cys) + 21 tRNA(Gln) + 37 tRNA(Gly) + 12 tRNA(His) + 28 tRNA(Ile) + 54 tRNA(Leu) + 78 tRNA(Lys) + 10 tRNA(Met) + 27 tRNA(Phe) + 21 tRNA(Pro) + 40 tRNA(Ser) + 23 tRNA(Thr) + 2 tRNA(Trp) + 40 tRNA(Val) + 48 tRNA(Asp) + 75 tRNA (Glu) + PAS_chr3_0212_peptide  (cytoplasm)

17974. r_PAS_chr3_0223_peptide_translation
   1886 H2O + 943 ATP + 943 GTP + 22 L-Tyrosyl-tRNA(Tyr) + 32 L-Alanyl-tRNA(Ala) + 30 L-Arginyl-tRNA(Arg) + 24 L-Asparaginyl-tRNA(Asn) + 2 L-Cysteinyl-tRNA(Cys) + 14 L-Glutaminyl-tRNA(Gln) + 13 Glycyl-tRNA(Gly) + 12 L-Histidyl-tRNA(His) + 36 L-Isoleucyl-tRNA(Ile) + 63 L-Leucyl-tRNA(Leu) + 29 L-Lysine-tRNA (Lys) + 7 L-Methionyl-tRNA (Met) + 16 L-Phenylalanyl-tRNA(Phe) + 15 L-Prolyl-tRNA(Pro) + 37 L-Seryl-tRNA(Ser) + 27 L-Threonyl-tRNA(Thr) + L-Tryptophanyl-tRNA(Trp) + 27 L-Valyl-tRNA(Val) + 30 L-Aspartyl-tRNA(Asp) + 34 L-Glutamyl-tRNA(Glu) → 1886 H+ + 1886 Phosphate + 943 ADP + 943 GDP + 22 tRNA(Tyr) + 32 tRNA(Ala) + 30 tRNA(Arg) + 24 tRNA(Asn) + 2 tRNA(Cys) + 14 tRNA(Gln) + 13 tRNA(Gly) + 12 tRNA(His) + 36 tRNA(Ile) + 63 tRNA(Leu) + 29 tRNA(Lys) + 7 tRNA(Met) + 16 tRNA(Phe) + 15 tRNA(Pro) + 37 tRNA(Ser) + 27 tRNA(Thr) + tRNA(Trp) + 27 tRNA(Val) + 30 tRNA(Asp) + 34 tRNA (Glu) + PAS_chr3_0223_peptide  (cytoplasm)

17975. r_PAS_chr3_0240_peptide_translation
   1842 H2O + 921 ATP + 921 GTP + 15 L-Tyrosyl-tRNA(Tyr) + 20 L-Alanyl-tRNA(Ala) + 35 L-Arginyl-tRNA(Arg) + 23 L-Asparaginyl-tRNA(Asn) + 4 L-Cysteinyl-tRNA(Cys) + 12 L-Glutaminyl-tRNA(Gln) + 24 Glycyl-tRNA(Gly) + 17 L-Histidyl-tRNA(His) + 25 L-Isoleucyl-tRNA(Ile) + 29 L-Leucyl-tRNA(Leu) + 39 L-Lysine-tRNA (Lys) + 12 L-Methionyl-tRNA (Met) + 14 L-Phenylalanyl-tRNA(Phe) + 14 L-Prolyl-tRNA(Pro) + 50 L-Seryl-tRNA(Ser) + 32 L-Threonyl-tRNA(Thr) + 7 L-Tryptophanyl-tRNA(Trp) + 35 L-Valyl-tRNA(Val) + 28 L-Aspartyl-tRNA(Asp) + 25 L-Glutamyl-tRNA(Glu) → 1842 H+ + 1842 Phosphate + 921 ADP + 921 GDP + 15 tRNA(Tyr) + 20 tRNA(Ala) + 35 tRNA(Arg) + 23 tRNA(Asn) + 4 tRNA(Cys) + 12 tRNA(Gln) + 24 tRNA(Gly) + 17 tRNA(His) + 25 tRNA(Ile) + 29 tRNA(Leu) + 39 tRNA(Lys) + 12 tRNA(Met) + 14 tRNA(Phe) + 14 tRNA(Pro) + 50 tRNA(Ser) + 32 tRNA(Thr) + 7 tRNA(Trp) + 35 tRNA(Val) + 28 tRNA(Asp) + 25 tRNA (Glu) + PAS_chr3_0240_peptide  (cytoplasm)

17976. r_PAS_chr3_0268_peptide_translation
   1478 H2O + 739 ATP + 739 GTP + 10 L-Tyrosyl-tRNA(Tyr) + 13 L-Alanyl-tRNA(Ala) + 18 L-Arginyl-tRNA(Arg) + 14 L-Asparaginyl-tRNA(Asn) + 6 L-Cysteinyl-tRNA(Cys) + 6 L-Glutaminyl-tRNA(Gln) + 32 Glycyl-tRNA(Gly) + 7 L-Histidyl-tRNA(His) + 35 L-Isoleucyl-tRNA(Ile) + 36 L-Leucyl-tRNA(Leu) + 28 L-Lysine-tRNA (Lys) + 6 L-Methionyl-tRNA (Met) + 17 L-Phenylalanyl-tRNA(Phe) + 16 L-Prolyl-tRNA(Pro) + 29 L-Seryl-tRNA(Ser) + 25 L-Threonyl-tRNA(Thr) + 3 L-Tryptophanyl-tRNA(Trp) + 28 L-Valyl-tRNA(Val) + 13 L-Aspartyl-tRNA(Asp) + 27 L-Glutamyl-tRNA(Glu) → 1478 H+ + 1478 Phosphate + 739 ADP + 739 GDP + 10 tRNA(Tyr) + 13 tRNA(Ala) + 18 tRNA(Arg) + 14 tRNA(Asn) + 6 tRNA(Cys) + 6 tRNA(Gln) + 32 tRNA(Gly) + 7 tRNA(His) + 35 tRNA(Ile) + 36 tRNA(Leu) + 28 tRNA(Lys) + 6 tRNA(Met) + 17 tRNA(Phe) + 16 tRNA(Pro) + 29 tRNA(Ser) + 25 tRNA(Thr) + 3 tRNA(Trp) + 28 tRNA(Val) + 13 tRNA(Asp) + 27 tRNA (Glu) + PAS_chr3_0268_peptide  (cytoplasm)